# Cardiolipin Biosynthesis CL(22:5(4Z,7Z,10Z,13Z,16Z)/14:0/18:2(9Z,12Z)/16:0) (SMP0308339)

Organism: Mus musculus
Category: Metabolite Pathway / Metabolic

## Description
Cardiolipin (CL) is an important component of the inner mitochondrial membrane where it constitutes about 20% of the total lipid composition. It is essential for the optimal function of numerous enzymes that are involved in mitochondrial energy metabolism (Wikipedia). Cardiolipin biosynthesis occurs mainly in the mitochondria, but there also exists an alternative synthesis route for CDP-diacylglycerol that takes place in the endoplasmic reticulum. This second route may supplement this pathway. All membrane-localized enzymes are coloured dark green in the image. First, dihydroxyacetone phosphate (or glycerone phosphate) from glycolysis is used by the cytosolic enzyme glycerol-3-phosphate dehydrogenase [NAD(+)] to synthesize sn-glycerol 3-phosphate. Second, the mitochondrial outer membrane enzyme glycerol-3-phosphate acyltransferase esterifies an acyl-group to the sn-1 position of sn-glycerol 3-phosphate to form 1-acyl-sn-glycerol 3-phosphate (lysophosphatidic acid or LPA). Third, the enzyme 1-acyl-sn-glycerol-3-phosphate acyltransferase converts LPA into phosphatidic acid (PA or 1,2-diacyl-sn-glycerol 3-phosphate) by esterifying an acyl-group to the sn-2 position of the glycerol backbone. PA is then transferred to the inner mitochondrial membrane to continue cardiolipin synthesis. Fourth, magnesium-dependent phosphatidate cytidylyltransferase catalyzes the conversion of PA into CDP-diacylglycerol. Fifth, CDP-diacylglycerol--glycerol-3-phosphate 3-phosphatidyltransferase synthesizes phosphatidylglycerophosphate (PGP). Sixth, phosphatidylglycerophosphatase and protein-tyrosine phosphatase dephosphorylates PGP to form phosphatidylglycerol (PG). Last, cardiolipin synthase catalyzes the synthesis of cardiolipin by transferring a phosphatidyl group from a second CDP-diacylglycerol to PG. It requires a divalent metal cation cofactor.

## References
PMID 3027100, PMID 3755721, PMID 3015943, PMID 1721057, PMID 16682971, PMID 16141072